purine deoxyribonucleosides degradation I in an organism or community that the file does not name
Subsystem of B_fragilis_NCTC9343 (cumbof/muODE), a genome-scale metabolic model of an organism or community that the file does not name. It holds 13 reactions and 2 genes.

reaction | equation | compartment | EC | gene rule | PMID
Adenosine aminohydrolase | H+ + H2O + Adenosine -> NH3 + Inosine | cytosol | 3.5.4.4 | NC_003228_3_984 | -
inosine:phosphate alpha-D-ribosyltransferase | Phosphate + Inosine <-> Ribose 1-phosphate + HYXN | cytosol | 2.4.2.1 | NC_003228_3_3210 or NC_003228_3_984 | -
Deoxyinosine:orthophosphate ribosyltransferase | Phosphate + Deoxyinosine <-> HYXN + deoxyribose-1-phosphate | cytosol | 2.4.2.1 | NC_003228_3_3210 or NC_003228_3_984 | -
Deoxyguanosine:orthophosphate ribosyltransferase | Phosphate + Deoxyguanosine <-> Guanine + deoxyribose-1-phosphate | cytosol | 2.4.2.1 | NC_003228_3_3210 or NC_003228_3_984 | -
guanosine:phosphate alpha-D-ribosyltransferase | Phosphate + Guanosine <-> Ribose 1-phosphate + Guanine | cytosol | 2.4.2.1 | NC_003228_3_3210 or NC_003228_3_984 | -
Adenosine:phosphate alpha-D-ribosyltransferase | Phosphate + Adenosine <-> Adenine + Ribose 1-phosphate | cytosol | 2.4.2.1 | NC_003228_3_3210 or NC_003228_3_984 | -
Deoxyadenosine:orthophosphate ribosyltransferase | Phosphate + Deoxyadenosine <-> Adenine + deoxyribose-1-phosphate | cytosol | 2.4.2.1 | NC_003228_3_3210 or NC_003228_3_984 | -
deoxyuridine:orthophosphate 2-deoxy-D-ribosyltransferase | Phosphate + Deoxyuridine <-> Uracil + deoxyribose-1-phosphate | cytosol | 2.4.2.1 | NC_003228_3_3210 or NC_003228_3_984 | -
purine-nucleoside:phosphate ribosyltransferase | Phosphate + Nebularine <-> Ribose 1-phosphate + Purine | cytosol | 2.4.2.1 | NC_003228_3_3210 or NC_003228_3_984 | -
N-Ribosylnicotinamide:orthophosphate ribosyltransferase | Phosphate + N-Ribosylnicotinamide -> H+ + Ribose 1-phosphate + Nicotinamide | cytosol | 2.4.2.1 | NC_003228_3_3210 or NC_003228_3_984 | -
Nicotinate D-ribonucleoside:orthophosphate ribosyltransferase | Phosphate + Nicotinate D-ribonucleoside -> H+ + Ribose 1-phosphate + Niacin | cytosol | 2.4.2.1 | NC_003228_3_3210 or NC_003228_3_984 | -
Xanthosine:orthophosphate ribosyltransferase | Phosphate + Xanthosine -> Ribose 1-phosphate + XAN | cytosol | 2.4.2.1 | NC_003228_3_3210 or NC_003228_3_984 | -
Deoxyadenosine aminohydrolase | H+ + H2O + Deoxyadenosine -> NH3 + Deoxyinosine | cytosol | 3.5.4.4 | NC_003228_3_984 | -

Genes: NC_003228_3_984, NC_003228_3_3210